A KEGG organism pathway
Organism: Burkholderia thailandensis MSMB59 (Prokaryotes > Bacteria > Betaproteobacteria > Burkholderia)
Genes are placed on KEGG's reference pathway by orthology. The organism may not use every step.
Only part of this genome's gene assignments is listed here.

Reaction sequence 1:
1. Pimeloyl-[acyl-carrier protein] => 8-Amino-7-oxononanoate. Pimeloyl-[acyl-carrier protein] + L-Alanine <=> 8-Amino-7-oxononanoate + Acyl-carrier protein + CO2 (R10124, EC 2.3.1.47). Catalysed by 8-amino-7-oxononanoate synthase: BTHA_1127, bioF (BTHA_94).
2. New starting compound: Pimeloyl-CoA => 8-Amino-7-oxononanoate. Pimeloyl-CoA + L-Alanine <=> 8-Amino-7-oxononanoate + CoA + CO2 (R03210, EC 2.3.1.47). Catalysed by 8-amino-7-oxononanoate synthase: BTHA_1127, bioF.
3. 8-Amino-7-oxononanoate => 7,8-Diaminononanoate. S-Adenosyl-L-methionine + 8-Amino-7-oxononanoate <=> S-Adenosyl-4-methylthio-2-oxobutanoate + 7,8-Diaminononanoate (R03231, EC 2.6.1.62). Catalysed by adenosylmethionine---8-amino-7-oxononanoate aminotransferase: bioA (BTHA_93).
4. 7,8-Diaminononanoate => Dethiobiotin. ATP + 7,8-Diaminononanoate + CO2 <=> ADP + Orthophosphate + Dethiobiotin (R03182, EC 6.3.3.3). Catalysed by dethiobiotin synthetase: bioD (BTHA_95).
5. Dethiobiotin => Biotin. Dethiobiotin + Sulfur donor + 2 S-Adenosyl-L-methionine + 2 e- + 2 H+ <=> Biotin + 2 L-Methionine + 2 5'-Deoxyadenosine (R01078, EC 2.8.1.6). Catalysed by biotin synthase: bioB (BTHA_96).

Reaction sequence 2 (genes listed for only part of it):
1. Malonyl-[acyl-carrier protein] => Malonyl-[acp] methyl ester. S-Adenosyl-L-methionine + Malonyl-[acyl-carrier protein] <=> S-Adenosyl-L-homocysteine + Malonyl-[acp] methyl ester (R09543, EC 2.1.1.197). Catalysed by malonyl-CoA O-methyltransferase: BTHA_9.
2. Malonyl-[acp] methyl ester => 3-Ketoglutaryl-[acp] methyl ester. Malonyl-[acp] methyl ester + Malonyl-[acyl-carrier protein] <=> 3-Ketoglutaryl-[acp] methyl ester + CO2 + Acyl-carrier protein (R10115, EC 2.3.1.179). Catalysed by 3-oxoacyl-[acyl-carrier-protein] synthase II: fabF (BTHA_1506).
3. 3-Ketoglutaryl-[acp] methyl ester => 3-Hydroxyglutaryl-[acp] methyl ester. 3-Ketoglutaryl-[acp] methyl ester + NADPH + H+ <=> 3-Hydroxyglutaryl-[acp] methyl ester + NADP+ (R10116, EC 1.1.1.100). Catalysed by 3-oxoacyl-[acyl-carrier protein] reductase: BTHA_2896, BTHA_3033.
4. 3-Hydroxyglutaryl-[acp] methyl ester => Enoylglutaryl-[acp] methyl ester. 3-Hydroxyglutaryl-[acp] methyl ester <=> Enoylglutaryl-[acp] methyl ester + H2O (R10117, EC 4.2.1.59). Catalysed by 3-hydroxyacyl-[acyl-carrier-protein] dehydratase: fabZ (BTHA_1877).
5. Enoylglutaryl-[acp] methyl ester => Glutaryl-[acp] methyl ester. Enoylglutaryl-[acp] methyl ester + NADPH + H+ <=> Glutaryl-[acp] methyl ester + NADP+ (R10118, EC 1.3.1.10). Catalysed by enoyl-[acyl-carrier protein] reductase I: fabI (BTHA_1816), BTHA_5759.
6. Glutaryl-[acp] methyl ester => 3-Ketopimeloyl-[acp] methyl ester. Glutaryl-[acp] methyl ester + Malonyl-[acyl-carrier protein] <=> 3-Ketopimeloyl-[acp] methyl ester + CO2 + Acyl-carrier protein (R10119, EC 2.3.1.179). Catalysed by 3-oxoacyl-[acyl-carrier-protein] synthase II: fabF.
7. 3-Ketopimeloyl-[acp] methyl ester => 3-Hydroxypimeloyl-[acp] methyl ester. 3-Ketopimeloyl-[acp] methyl ester + NADPH + H+ <=> 3-Hydroxypimeloyl-[acp] methyl ester + NADP+ (R10120, EC 1.1.1.100). Catalysed by 3-oxoacyl-[acyl-carrier protein] reductase: BTHA_2896, BTHA_3033.
8. 3-Hydroxypimeloyl-[acp] methyl ester => Enoylpimeloyl-[acp] methyl ester. 3-Hydroxypimeloyl-[acp] methyl ester <=> Enoylpimeloyl-[acp] methyl ester + H2O (R10121, EC 4.2.1.59). Catalysed by 3-hydroxyacyl-[acyl-carrier-protein] dehydratase: fabZ.
9. Enoylpimeloyl-[acp] methyl ester => Pimeloyl-[acyl-carrier protein] methyl ester. Enoylpimeloyl-[acp] methyl ester + NADPH + H+ <=> Pimeloyl-[acyl-carrier protein] methyl ester + NADP+ (R10122, EC 1.3.1.10). Catalysed by enoyl-[acyl-carrier protein] reductase I: fabI, BTHA_5759.
10. Pimeloyl-[acyl-carrier protein] methyl ester => Pimeloyl-[acyl-carrier protein]. Reaction R09725.

Further reactions:
- 8-Amino-7-(carboxyamino)nonanoate => Dethiobiotin. 8-Amino-7-(carboxyamino)nonanoate + ATP <=> Dethiobiotin + ADP + Orthophosphate (R12934, EC 6.3.3.3). Catalysed by dethiobiotin synthetase: bioD.
- Biotin => Biotinyl-5'-AMP. ATP + Biotin <=> Diphosphate + Biotinyl-5'-AMP (R01074, EC 6.3.4.15). Catalysed by BirA family transcriptional regulator, biotin operon repressor / biotin---[acetyl-CoA-carboxylase] ligase: BTHA_63.
- Biotinyl-5'-AMP => Holo-[carboxylase]. Biotinyl-5'-AMP + Apo-[carboxylase] <=> AMP + Holo-[carboxylase] (R05145, EC 6.3.4.15). Catalysed by BirA family transcriptional regulator, biotin operon repressor / biotin---[acetyl-CoA-carboxylase] ligase: BTHA_63.

Name of this pathway: Biotin metabolism - Burkholderia thailandensis MSMB59
KEGG pathway btv00780
Class: Metabolism > Metabolism of cofactors and vitamins

Biotin (vitamin H or vitamin B7) is the essential cofactor of biotin-dependent carboxylases, such as pyruvate carboxylase and acetyl-CoA carboxylase. Mammals cannot synthesize biotin, while in bacteria, fungi, and plants it is synthesized from pimelate thioester through different pathways. In E. coli and many organisms, pimelate thioester is derived from malonyl-ACP. The pathway starts with the methylation to malonyl-ACP methyl ester, followed by the fatty acid chain elongation cycle to form pimeloyl-ACP methyl ester, which is then demethylated to form pimeloyl-ACP. Pimeloyl-ACP is converted to biotin through the final four steps in the biotin bicyclic ring assembly, which are conserved among biotin-producing organisms. In B. subtilis, biotin is derived from pimeloyl-ACP formed by oxidative cleavage of long-chain acyl-ACPs. Some bacteria synthesize biotin from pimeloyl-CoA derived from pimelate. Biotin is covalently attached to biotin-dependent carboxylase by biotin protein ligase, also known as holocarboxylase synthase in mammals, to form an active holocarboxylase. After degradation of the biotinylated carboxylase into biocytin, it is further degraded by biotinidase to release free biotin, which is recycled in holocarboxylase synthesis. Biotin is catabolized by beta-oxidation of the valeric acid side chain or oxidation of sulfur in the heterocyclic ring.

Modules complete in this genome:
- Biotin biosynthesis, pimeloyl-ACP/CoA => biotin (M00123)
